Chondroitin / heparan sulfate biosynthesis in Homo sapiens
Subsystem of blankName (saracardoso/Metabolic_Models), a genome-scale metabolic model of Homo sapiens. It holds 45 reactions and 44 genes.

reaction | equation | compartment | EC | gene rule | PMID
MAR07200 | [protein]-L-serine + UDP-xylose → H+ + UDP + Xyl-L-Ser-[protein] | endoplasmic reticulum | 2.4.2.26 | XYLT2 or XYLT1 | -
MAR07202 | UDP-galactose + Xyl-L-Ser-[protein] → Gal-Xyl-L-Ser-[protein] + H+ + UDP | Golgi apparatus | 2.4.1.133 | B4GALT7 | -
MAR07203 | Gal-Xyl-L-Ser-[protein] + UDP-galactose → Gal2-Xyl-L-Ser-[protein] + H+ + UDP | Golgi apparatus | 2.4.1.134 | B3GALT6 | -
MAR07205 | Gal2-Xyl-L-Ser-[protein] + UDP-glucuronate → 3-beta-D-glucuronosyl-3-beta-D-galactosyl-4-beta-D-galactosyl-O-beta-D-xylosylprotein + H+ + UDP | Golgi apparatus | 2.4.1.135 | B3GAT1 or B3GAT2 or B3GAT3 | -
MAR07206 | 3-beta-D-glucuronosyl-3-beta-D-galactosyl-4-beta-D-galactosyl-O-beta-D-xylosylprotein + UDP-N-acetyl-D-galactosamine → chondroitin sulfate precursor (GalNAc-GlcA-(Gal)2-Xyl-L-Ser (protein)) + H+ + UDP | Golgi apparatus | 2.4.1.174 | CSGALNACT1 or CSGALNACT2 | -
MAR07491 | chondroitin sulfate precursor (GalNAc-GlcA-(Gal)2-Xyl-L-Ser (protein)) + 2 PAPS → chondroitin sulfate A (GalNAc4S-GlcA), B (IdoA2S-GalNAc4S), and E (GalNAc4,6diS-GlcA), precursor 1 + 2 H+ + 2 PAP | Golgi apparatus | 2.8.2.5, 2.8.2.35 | CHST12 or CHST14 or CHST11 or CHST13 | -
MAR07492 | chondroitin sulfate A (GalNAc4S-GlcA), B (IdoA2S-GalNAc4S), and E (GalNAc4,6diS-GlcA), precursor 1 + 2 PAPS → chondroitin sulfate E (GalNAc4,6diS-GlcA), precursor 2 + 2 H+ + 2 PAP | Golgi apparatus | 2.8.2.17 | CHST7 | -
MAR07493 | chondroitin sulfate E (GalNAc4,6diS-GlcA), precursor 2 + UDP-glucuronate → chondroitin sulfate E (GalNAc4,6diS-GlcA), precursor 3 + H+ + UDP | Golgi apparatus | 2.4.1.175, 2.4.1.226 | CHPF2 or CHPF or CHSY1 or CHSY3 | -
MAR07494 | chondroitin sulfate E (GalNAc4,6diS-GlcA), precursor 3 + UDP-N-acetylglucosamine → chondroitin sulfate E (GalNAc4,6diS-GlcA), precursor 4 + H+ + UDP | Golgi apparatus | 2.4.1.226 | CHPF or CHSY1 or CSGALNACT1 or CSGALNACT2 or CHSY3 | -
MAR07551 | chondroitin sulfate E (GalNAc4,6diS-GlcA), precursor 4 + PAPS → chondroitin sulfate E (GalNAc4,6diS-GlcA), precursor 5a + H+ + PAP | Golgi apparatus | - | CHST12 or CHST14 or CHST11 or CHST13 | -
MAR07553 | chondroitin sulfate E (GalNAc4,6diS-GlcA), precursor 5a + PAPS → chondroitin sulfate E (GalNAc4,6diS-GlcA) proteoglycan + H+ + PAP | Golgi apparatus | 2.8.2.17 | CHST7 | -
MAR07552 | chondroitin sulfate E (GalNAc4,6diS-GlcA), precursor 4 + PAPS → chondroitin sulfate E (GalNAc4,6diS-GlcA), precursor 5b + H+ + PAP | Golgi apparatus | 2.8.2.17, 2.8.2.33 | CHST3 or CHST7 or CHST15 | - Closed in the default model.
MAR07554 | chondroitin sulfate E (GalNAc4,6diS-GlcA), precursor 5b + PAPS → chondroitin sulfate E (GalNAc4,6diS-GlcA) proteoglycan + H+ + PAP | Golgi apparatus | - | - | 10956661 Closed in the default model.
MAR07495 | chondroitin sulfate A (GalNAc4S-GlcA), B (IdoA2S-GalNAc4S), and E (GalNAc4,6diS-GlcA), precursor 1 + UDP-glucuronate → chondroitin sulfate A (GalNAc4S-GlcA) and B (IdoA2S-GalNAc4S), precursor 2 + H+ + UDP | Golgi apparatus | 2.4.1.175, 2.4.1.226 | CHPF2 or CHPF or CHSY1 or CHSY3 | - Closed in the default model.
MAR07496 | chondroitin sulfate A (GalNAc4S-GlcA) and B (IdoA2S-GalNAc4S), precursor 2 + UDP-N-acetylglucosamine → chondroitin sulfate A (GalNAc4S-GlcA) and B (IdoA2S-GalNAc4S), precursor 3 + H+ + UDP | Golgi apparatus | 2.4.1.226 | CHPF or CHSY1 or CSGALNACT1 or CSGALNACT2 or CHSY3 | - Closed in the default model.
MAR07497 | chondroitin sulfate A (GalNAc4S-GlcA) and B (IdoA2S-GalNAc4S), precursor 3 → chondroitin sulfate B (IdoA2S-GalNAc4S), precursor 4 | Golgi apparatus | - | - | - Closed in the default model.
MAR07509 | chondroitin sulfate B (IdoA2S-GalNAc4S), precursor 4 + PAPS → chondroitin sulfate B (IdoA2S-GalNAc4s), precursor 5 + H+ + PAP | Golgi apparatus | 2.8.2.5, 2.8.2.35 | CHST12 or CHST14 or CHST11 or CHST13 | - Closed in the default model.
MAR07510 | chondroitin sulfate B (IdoA2S-GalNAc4s), precursor 5 + PAPS → chondroitin sulfate B - dermatan sulfate (IdoA2S-GalNAc4S) proteoglycan + H+ + PAP | Golgi apparatus | 5.1.3.19, 2.8.2.- | DSE or UST | - Closed in the default model.
MAR07498 | chondroitin sulfate A (GalNAc4S-GlcA) and B (IdoA2S-GalNAc4S), precursor 3 + PAPS → chondroitin sulfate A (GalNAc4S-GlcA) proteoglycan + H+ + PAP | Golgi apparatus | - | CHST12 or CHST14 or CHST11 or CHST13 | - Closed in the default model.
MAR07519 | chondroitin sulfate precursor (GalNAc-GlcA-(Gal)2-Xyl-L-Ser (protein)) + 2 PAPS → chondroitin sulfate C (GalNAc6S-GlcA) and D (GlcNAc6S-GlcA2S), precursor 1 + 2 H+ + 2 PAP | Golgi apparatus | 2.8.2.17, 2.8.2.33 | CHST3 or CHST7 or CHST15 | - Closed in the default model.
MAR07490 | chondroitin sulfate C (GalNAc6S-GlcA) and D (GlcNAc6S-GlcA2S), precursor 1 + 2 PAPS → chondroitin sulfate E (GalNAc4,6diS-GlcA), precursor 2 + 2 H+ + 2 PAP | Golgi apparatus | - | - | - Closed in the default model.
MAR07520 | chondroitin sulfate C (GalNAc6S-GlcA) and D (GlcNAc6S-GlcA2S), precursor 1 + UDP-glucuronate → chondroitin sulfate C (GalNAc6S-GlcA), precursor 2 + H+ + UDP | Golgi apparatus | 2.4.1.175, 2.4.1.226 | CHPF2 or CHPF or CHSY1 or CHSY3 | - Closed in the default model.
MAR07521 | chondroitin sulfate C (GalNAc6S-GlcA), precursor 2 + UDP-N-acetylglucosamine → chondroitin sulfate C (GalNAc6S-GlcA), precursor 3 + H+ + UDP | Golgi apparatus | 2.4.1.226 | CHPF or CHSY1 or CSGALNACT1 or CSGALNACT2 or CHSY3 | - Closed in the default model.
MAR07522 | chondroitin sulfate C (GalNAc6S-GlcA), precursor 3 + PAPS → chondroitin sulfate C (GalNAc6S-GlcA) proteoglycan + H+ + PAP | Golgi apparatus | 2.8.2.17, 2.8.2.33 | CHST3 or CHST7 or CHST15 | - Closed in the default model.
MAR07534 | chondroitin sulfate C (GalNAc6S-GlcA) and D (GlcNAc6S-GlcA2S), precursor 1 + PAPS → chondroitin sulfate D (GlcNAc6S-GlcA2S) precursor 2 + H+ + PAP | Golgi apparatus | 2.8.2.- | UST | - Closed in the default model.
MAR07535 | chondroitin sulfate D (GlcNAc6S-GlcA2S) precursor 2 + UDP-glucuronate → chondroitin sulfate D (GlcNAc6S-GlcA2S), precursor 3 + H+ + UDP | Golgi apparatus | 2.4.1.175, 2.4.1.226 | CHPF2 or CHPF or CHSY1 or CHSY3 | - Closed in the default model.
MAR07536 | chondroitin sulfate D (GlcNAc6S-GlcA2S), precursor 3 + UDP-N-acetylglucosamine → chondroitin sulfate D (GlcNAc6S-GlcA2S), precursor 4 + H+ + UDP | Golgi apparatus | 2.4.1.226 | CHPF or CHSY1 or CSGALNACT1 or CSGALNACT2 or CHSY3 | - Closed in the default model.
MAR07537 | chondroitin sulfate D (GlcNAc6S-GlcA2S), precursor 4 + PAPS → chondroitin sulfate D (GlcNAc6S-GlcA2S), precursor 5 + H+ + PAP | Golgi apparatus | 2.8.2.17, 2.8.2.33 | CHST3 or CHST7 or CHST15 | - Closed in the default model.
MAR07538 | chondroitin sulfate D (GlcNAc6S-GlcA2S), precursor 5 + PAPS → chondroitin sulfate D (GlcNAc6S-GlcA2S) proteoglycan + H+ + PAP | Golgi apparatus | 2.8.2.- | UST | - Closed in the default model.
MAR07207 | 3-beta-D-glucuronosyl-3-beta-D-galactosyl-4-beta-D-galactosyl-O-beta-D-xylosylprotein + UDP-N-acetylglucosamine → H+ + heparan sulfate, precursor 1 + UDP | Golgi apparatus | 2.4.1.223 | EXTL3 or EXTL2 | -
MAR07208 | heparan sulfate, precursor 1 + UDP-glucuronate → H+ + heparan sulfate, precursor 2 + UDP | Golgi apparatus | 2.4.1.224, 2.4.1.225 | EXT2 and EXT1 | -
MAR07209 | heparan sulfate, precursor 2 + UDP-N-acetylglucosamine → H+ + heparan sulfate, precursor 3 + UDP | Golgi apparatus | 2.4.1.223, 2.4.1.224, 2.4.1.225 | (EXT2 and EXT1) or EXTL3 or EXTL1 | -
MAR07210 | heparan sulfate, precursor 3 + UDP-glucuronate → H+ + heparan sulfate, precursor 4 + UDP | Golgi apparatus | 2.4.1.224, 2.4.1.225 | EXT2 and EXT1 | -
MAR07211 | heparan sulfate, precursor 4 + UDP-N-acetylglucosamine → H+ + heparan sulfate, precursor 5 + UDP | Golgi apparatus | 2.4.1.223, 2.4.1.224, 2.4.1.225 | (EXT2 and EXT1) or EXTL3 or EXTL1 | -
MAR07212 | heparan sulfate, precursor 5 + UDP-glucuronate → H+ + heparan sulfate, precursor 6 + UDP | Golgi apparatus | 2.4.1.224, 2.4.1.225 | EXT2 and EXT1 | -
MAR07213 | heparan sulfate, precursor 6 + UDP-N-acetylglucosamine → H+ + heparan sulfate, precursor 7 + UDP | Golgi apparatus | 2.4.1.223, 2.4.1.224, 2.4.1.225 | (EXT2 and EXT1) or EXTL3 or EXTL1 | -
MAR07214 | heparan sulfate, precursor 7 + UDP-glucuronate → H+ + heparan sulfate, precursor 8 + UDP | Golgi apparatus | 2.4.1.224, 2.4.1.225 | EXT2 and EXT1 | -
MAR07215 | heparan sulfate, precursor 8 + UDP-N-acetylglucosamine → H+ + heparan sulfate, precursor 9 + UDP | Golgi apparatus | 2.4.1.223, 2.4.1.224, 2.4.1.225 | (EXT2 and EXT1) or EXTL3 or EXTL1 | -
MAR07216 | 4 H2O + heparan sulfate, precursor 9 + 4 PAPS → 4 acetate + 4 H+ + heparan sulfate, precursor 10 + 4 PAP | Golgi apparatus | 2.8.2.8 | NDST1 or NDST4 or NDST3 or NDST2 or ENSG00000272916 | -
MAR07217 | heparan sulfate, precursor 10 → heparan sulfate, precursor 11 | Golgi apparatus | 5.1.3.17 | GLCE | -
MAR07218 | heparan sulfate, precursor 11 + 2 PAPS → 2 H+ + heparan sulfate, precursor 12 + 2 PAP | Golgi apparatus | 2.8.2.- | HS2ST1 | -
MAR07219 | heparan sulfate, precursor 12 + 3 PAPS → 3 H+ + heparan sulfate, precursor 13 + 3 PAP | Golgi apparatus | 2.8.2.- | HS6ST1 or HS6ST2 or HS6ST3 | -
MAR07220 | heparan sulfate, precursor 13 + PAPS → H+ + heparan sulfate, precursor 14 + PAP | Golgi apparatus | 2.8.2.23 | HS3ST1 or HS3ST4 or HS3ST5 | -
MAR07221 | heparan sulfate, precursor 14 + PAPS → H+ + heparan sulfate, precursor 15 + PAP | Golgi apparatus | 2.8.2.23, 2.8.2.29 | HS3ST2 or HS3ST4 or HS3ST5 | -
MAR07222 | heparan sulfate, precursor 15 + PAPS → H+ + heparan sulfate proteoglycan + PAP | Golgi apparatus | 2.8.2.23, 2.8.2.30 | HS3ST1 or HS3ST3B1 or HS3ST3A1 or HS3ST6 or HS3ST4 or HS3ST5 | -